Cardiolipin Biosynthesis CL(i-13:0/14:0/i-20:0/21:0) (SMP0677664)

Organism: Rattus norvegicus
Category: Metabolite Pathway / Metabolic
Propagated by homology from SMP0231614

Summary
Cardiolipin (CL) is an important component of the inner mitochondrial membrane where it constitutes about 20% of the total lipid composition. It is essential for the optimal function of numerous enzymes that are involved in mitochondrial energy metabolism (Wikipedia). Cardiolipin biosynthesis occurs mainly in the mitochondria, but there also exists an alternative synthesis route for CDP-diacylglycerol that takes place in the endoplasmic reticulum. This second route may supplement this pathway. All membrane-localized enzymes are coloured dark green in the image. First, dihydroxyacetone phosphate (or glycerone phosphate) from glycolysis is used by the cytosolic enzyme glycerol-3-phosphate dehydrogenase [NAD(+)] to synthesize sn-glycerol 3-phosphate. Second, the mitochondrial outer membrane enzyme glycerol-3-phosphate acyltransferase esterifies an acyl-group to the sn-1 position of sn-glycerol 3-phosphate to form 1-acyl-sn-glycerol 3-phosphate (lysophosphatidic acid or LPA). Third, the enzyme 1-acyl-sn-glycerol-3-phosphate acyltransferase converts LPA into phosphatidic acid (PA or 1,2-diacyl-sn-glycerol 3-phosphate) by esterifying an acyl-group to the sn-2 position of the glycerol backbone. PA is then transferred to the inner mitochondrial membrane to continue cardiolipin synthesis. Fourth, magnesium-dependent phosphatidate cytidylyltransferase catalyzes the conversion of PA into CDP-diacylglycerol. Fifth, CDP-diacylglycerol--glycerol-3-phosphate 3-phosphatidyltransferase synthesizes phosphatidylglycerophosphate (PGP). Sixth, phosphatidylglycerophosphatase and protein-tyrosine phosphatase dephosphorylates PGP to form phosphatidylglycerol (PG). Last, cardiolipin synthase catalyzes the synthesis of cardiolipin by transferring a phosphatidyl group from a second CDP-diacylglycerol to PG. It requires a divalent metal cation cofactor.

References
PMID 15057822, PMID 22673903, PMID 15489334, PMID 15632090